Aminobenzoate degradation in Blautia wexlerae (metagenomic species pangenome msp_0076)
Subsystem of Gut microbiome atlas model msp_0076, a genome-scale metabolic model of Blautia wexlerae (metagenomic species pangenome msp_0076). It holds 3 reactions.
The model file names no subsystems; reactions are grouped by the subsystem or pathway that their identifiers have in BiGG, VMH, KEGG or MetaCyc, so a group may be only a fragment of its pathway.

- H+ + 4-Hydroxybenzoate => CO2 + Phenol in the cytosol. 4-Hydroxybenzoate carboxy-lyase (EC 4.1.1.61), no gene assigned.
- H2O + Benzoyl phosphate => Phosphate + 2 H+ + Benzoate in the cytosol. Benzoyl phosphate phosphohydrolase (EC 3.6.1.7), no gene assigned.
- Acetyl-CoA + 3-Hydroxy-5-oxohexanoate <=> Acetate + 3-Hydroxy-5-oxohexanoyl-CoA in the cytosol. 3-hydroxy-5-oxohexanoyl-CoA:acetate CoA-transferase (EC 2.8.3.8), no gene assigned.